Starch and sucrose metabolism in an organism or community that the file does not name
Subsystem of S95_minglc_871_04-11-2021 (andreas-wagner-uzh/community-assembly-2022), a genome-scale metabolic model of an organism or community that the file does not name. It holds 4 reactions.
The model file names no subsystems; reactions are grouped by the subsystem or pathway that their identifiers have in BiGG, VMH, KEGG or MetaCyc, so a group may be only a fragment of its pathway.

- H2O + ADPglucose → AMP + Glucose-1-phosphate in the cytosol. ADPglucose sugarphosphohydrolase, no gene assigned.
- Phosphate + sucr ⇌ fru + Glucose-1-phosphate in the cytosol. Sucrose:orthophosphate alpha-D-glucosyltransferase, no gene assigned.
- Phosphate + CELB ⇌ D-Glucose + Glucose-1-phosphate in the cytosol. Cellobiose:orthophosphate alpha-D-glucosyltransferase, no gene assigned.
- Phosphate + Maltose → D-Glucose + beta-D-Glucose 1-phosphate in the cytosol. Maltose:orthophosphate 1-beta-D-glucosyltransferase, no gene assigned.